Folate biosynthesis in Arabidopsis thaliana
Subsystem of Model Exported from COBRA Toolbox (LucianaMartins26/DielModels), a genome-scale metabolic model of Arabidopsis thaliana. It holds 18 reactions and 27 genes.

1. aminodeoxychorismate synthase, EC 2.6.1.85
   Chorismate Day + L-Glutamine_c Day → 4-Amino-4-deoxychorismate Day + L-Glutamate_c Day  (unknownCompartment3 Day)
   Genes: emb1997

2. aminodeoxychorismate lyase, EC 4.1.3.38
   4-Amino-4-deoxychorismate Day → 4-Aminobenzoate Day + Pyruvate_c Day  (unknownCompartment3 Day)
   Genes: ADCL

3. dihydropteroate synthase, EC 2.5.1.15
   2-Amino-7,8-dihydro-4-hydroxy-6-(diphosphooxymethyl)pteridine Day + 4-Aminobenzoate Day ⇌ Dihydropteroate Day + Pyrophosphate_c Day  (unknownCompartment3 Day)
   Genes: AT4G30000

4. folylpolyglutamate synthase (fpgs2), EC 6.3.2.12
   ATP_c Day + Dihydropteroate Day + L-Glutamate_c Day → ADP_c Day + Dihydrofolate Day + Orthophosphate_c Day  (unknownCompartment3 Day)

5. folylpolyglutamate synthase (fpgs2), EC 6.3.2.17
   ATP_c Day + L-Glutamate_c Day + Tetrahydrofolate Day ⇌ ADP_c Day + Orthophosphate_c Day + Tetrahydrofolyl-[Glu](2) Day  (unknownCompartment3 Day)
   Genes: GLA1

6. folylpolyglutamate synthase (fpgs2), EC 6.3.2.17
   ATP_c Day + L-Glutamate_c Day ⇌ ADP_c Day + Orthophosphate_c Day + Tetrahydrofolyl-[Glu](n) Day  (unknownCompartment3 Day)
   Genes: GLA1

7. gamma-glutamyl hydrolase, putative / gamma-Glu-X carboxypeptidase, putative / conjugase, putative, EC 3.4.19.9
   Tetrahydrofolyl-[Glu](n) Day → Poly-L-glutamate Day + Tetrahydrofolate Day  (unknownCompartment3 Day)
   Genes: GGH3 or GGH2

8. bifunctional dihydrofolate reductase-thymidylate synthase 1 / DHFR-TS (THY-1), EC 1.5.1.3
   Dihydrofolate Day + NAD+ Day ⇌ Folate_c Day + H+_c Day + NADH Day  (unknownCompartment3 Day)
   Genes: THY-1

9. bifunctional dihydrofolate reductase-thymidylate synthase 1 / DHFR-TS (THY-1), EC 1.5.1.3
   Folate_c Day + NADH Day → NAD+ Day + Tetrahydrofolate Day  (unknownCompartment3 Day)
   Genes: THY-1

10. R03066 c
   2-Amino-7,8-dihydro-4-hydroxy-6-(diphosphooxymethyl)pteridine Day + 4-Aminobenzoate Day → Dihydropteroate Day + Pyrophosphate_c Day  (unknownCompartment3 Day)

11. dihydroneopterin aldolase, putative, EC 4.1.2.25
   2-Amino-4-hydroxy-6-(D-erythro-1,2,3-trihydroxypropyl)-7,8-dihydropteridine Day → 2-Amino-4-hydroxy-6-hydroxymethyl-7,8-dihydropteridine Day + Glycolaldehyde Day  (unknownCompartment3 Day)
   Genes: FOLB1

12. HPPK, 2-amino-4-hydroxy-6-hydroxymethyldihydropteridine diphosphokinase, EC 2.7.6.3
   2-Amino-4-hydroxy-6-hydroxymethyl-7,8-dihydropteridine Day + ATP_c Day ⇌ 2-Amino-7,8-dihydro-4-hydroxy-6-(diphosphooxymethyl)pteridine Day + AMP_c Day  (unknownCompartment3 Day)
   Genes: AT4G30000

13. DNA repair protein / transcription factor protein (UVH6), EC 3.6.1.-
   Dihydroneopterin phosphate Day + H2O_c Day → 2-Amino-4-hydroxy-6-(D-erythro-1,2,3-trihydroxypropyl)-7,8-dihydropteridine Day + Orthophosphate_c Day  (unknownCompartment3 Day)
   Genes: UVH6 or emb2411 or RECQ4A or emb1507 or AT1G27880 or RECQL2 or FANCM or emb1688 or AT1G79890 or AT2G01440 or CHR5 or AT2G33730 or RAD54 or LOS4 or XPB2 or AT5G51280 or AT5G61140 or AT5G67630

14. DNA repair protein / transcription factor protein (UVH6), EC 3.6.1.-
   2-Amino-4-hydroxy-6-(erythro-1,2,3-trihydroxypropyl)dihydropteridine triphosphate Day + H2O_c Day → Dihydroneopterin phosphate Day + Pyrophosphate_c Day  (unknownCompartment3 Day)
   Genes: UVH6 or emb2411 or RECQ4A or emb1507 or AT1G27880 or RECQL2 or FANCM or emb1688 or AT1G79890 or AT2G01440 or CHR5 or AT2G33730 or RAD54 or LOS4 or XPB2 or AT5G51280 or AT5G61140 or AT5G67630

15. GTP cyclohydrolase I, EC 3.5.4.16
   GTP_c Day + H2O_c Day → Formamidopyrimidine nucleoside triphosphate Day  (unknownCompartment3 Day)
   Genes: AT3G07270

16. GTP cyclohydrolase I, EC 3.5.4.16
   Formamidopyrimidine nucleoside triphosphate Day + H2O_c Day → 2,5-Diaminopyrimidine nucleoside triphosphate Day + Formate Day  (unknownCompartment3 Day)
   Genes: AT3G07270

17. GTP cyclohydrolase I, EC 3.5.4.16
   2,5-Diaminopyrimidine nucleoside triphosphate Day → 2,5-Diamino-6-(5'-triphosphoryl-3',4'-trihydroxy-2'-oxopentyl)-amino-4-oxopyrimidine Day  (unknownCompartment3 Day)
   Genes: AT3G07270

18. GTP cyclohydrolase I, EC 3.5.4.16
   2,5-Diamino-6-(5'-triphosphoryl-3',4'-trihydroxy-2'-oxopentyl)-amino-4-oxopyrimidine Day → 2-Amino-4-hydroxy-6-(erythro-1,2,3-trihydroxypropyl)dihydropteridine triphosphate Day + H2O_c Day  (unknownCompartment3 Day)
   Genes: AT3G07270

Genes: THY-1, GLA1, FOLB1, GGH3, GGH2, UVH6, emb2411, RECQ4A, emb1507, AT1G27880, RECQL2, FANCM, emb1688, AT1G79890, AT2G01440, CHR5, AT2G33730, RAD54, LOS4, XPB2, AT5G51280, AT5G61140, AT5G67630, AT3G07270, AT4G30000, emb1997, ADCL